One subsystem of Lactobacillus aviarius strain UMNLAv8 (Tjmoutinho/Lactobacillus), a genome-scale metabolic model of Ligilactobacillus aviarius: 10 reactions and 6 genes.
The model file names no subsystems; reactions are grouped by the subsystem or pathway that their identifiers have in BiGG, VMH, KEGG or MetaCyc, so a group may be only a fragment of its pathway.

reaction | equation | compartment | EC | gene rule | PMID
5,10-methylenetetrahydrofolate:NADP+ oxidoreductase | NADP + 5-10-Methylenetetrahydrofolate <=> NADPH + 5-10-Methenyltetrahydrofolate | cytosol | 1.5.1.5 | 1606__SBML_DOT9SBML_DOT__peg_._1397 and 1606__SBML_DOT9SBML_DOT__peg_._1397 | -
5,10-Methenyltetrahydrofolate 5-hydrolase(decyclizing) | H2O + 5-10-Methenyltetrahydrofolate <=> H+ + 10-Formyltetrahydrofolate | cytosol | 3.5.4.9 | 1606__SBML_DOT9SBML_DOT__peg_._776 or (1606__SBML_DOT9SBML_DOT__peg_._1397 and 1606__SBML_DOT9SBML_DOT__peg_._1397) | -
Formate:tetrahydrofolate ligase (ADP-forming) | ATP + Formate + Tetrahydrofolate <=> ADP + Phosphate + 10-Formyltetrahydrofolate | cytosol | 6.3.4.3 | 1606__SBML_DOT9SBML_DOT__peg_._776 | -
rxn03005 | 2 H+ + Tetrahydrofolate + N-Formyl-GAR <=> H2O + 5-10-Methenyltetrahydrofolate + GAR | cytosol | 2.1.2.2 | 1606__SBML_DOT9SBML_DOT__peg_._773 | -
S-Aminomethyldihydrolipoylprotein:(6S)-tetrahydrofolate aminomethyltransferase (ammonia-forming) | H2O + 5-10-Methenyltetrahydrofolate <=> H+ + 5-Formyltetrahydrofolate | cytosol | 2.1.2.10 | 1606__SBML_DOT9SBML_DOT__peg_._773 | -
5-Formyltetrahydrofolate:L-glutamate N-formiminotransferase | L-Glutamate + 5-Formyltetrahydrofolate <=> H+ + Tetrahydrofolate + N-Formyl-L-glutamate | cytosol | 2.1.2.5 | 1606__SBML_DOT9SBML_DOT__peg_._300 | -
5,6,7,8-Tetrahydrofolate:NADP+ oxidoreductase | NADP + Tetrahydrofolate <=> NADPH + H+ + Dihydrofolate | cytosol | 1.5.1.3 | 1606__SBML_DOT9SBML_DOT__peg_._1021 | -
Dihydrofolate:NADP+ oxidoreductase | NADP + Dihydrofolate <=> NADPH + H+ + Folate | cytosol | 1.5.1.3 | 1606__SBML_DOT9SBML_DOT__peg_._1021 | -
5-Formyltetrahydrofolate cyclo-ligase (ADP-forming) | ATP + 5-Formyltetrahydrofolate => ADP + Phosphate + 5-10-Methenyltetrahydrofolate | cytosol | 6.3.3.2 | 1606__SBML_DOT9SBML_DOT__peg_._672 | -
5-methyltetrahydrofolate:NADP+ oxidoreductase | NADPH + H+ + 5-10-Methylenetetrahydrofolate => NADP + 5-Methyltetrahydrofolate | cytosol | 1.5.1.20 | - | -

Subsystem: One carbon pool by folate